Uptake in an organism or community that the file does not name
Subsystem of P. fluorescens SBW25 genome-scale model (Fxe/biomodels), a genome-scale metabolic model of an organism or community that the file does not name. It holds 103 reactions.

1. H+ uptake
   H+ [external] → H+ [extracellular]

2. H2O uptake
   H2O [external] → H2O [extracellular]

3. K+ uptake
   K+ [external] → K+ [extracellular]

4. Na+ uptake
   Na+ [external] → Na+ [extracellular]

5. Heme uptake
   protoheme IX [external] → ATP [cytoplasm] + protoheme IX [extracellular]

Boundary reactions, external, leaves the system: 2-dehydro-D-gluconate; 2-hydroxyethanesulfonate; 3-phenylpropionate; 4-aminobutyrate; acetate; allantoin; alpha-ketoglutarate; ammonia; beta-D-glucose; Ca2+; chloride; choline sulfate; choline; citrate; CO2; Co2+; coenzyme B12; cytosine; D-alanine; Decanoate (n-C10:0); D-cysteine; Dodecanoate (n-C12:0); D-fructose; D-galactonate; D-glucarate; D-lactate; D-malate; D-methionine; D-ribose; D-serine; D-xylose; ethanesulfonate; Fe2+; fumarate; gluconate; glyceraldehyde; glycerol; glycine betaine; glycine; glycolate; H2; HCO3-; Hexadecanoate (n-C16:0); Hg0; homoserine; Hexanoate (n-C6:0); isocitrate; L-alanine; L-arabinose; L-arginine; L-aspartate; L-carnitine; L-cysteine; L-glutamate; L-glutamine; L-histidine; L-isoleucine; L-lactate; L-leucine; L-lysine; L-methionine; L-ornithine; L-phenylalanine; L-proline; L-serine; L-threonine; L-tryptophan; L-tyrosine; L-valine; malate; malonate; maltose; mannitol; mannose; methanesulfonate; Mg2+; Mn2+; Mo2+; nicotinamide mononucleotide; nitrite; NO3-; O2; pentanesulfonate; phosphate; phosphonate; p-hydroxybenzoate; putrescine; sn-glycerol-3-phosphate; spermidine; succinate; sulfate; taurine; thiosulfate; trehalose; tetradecanoate (n-C14:0); uracil; xanthine; Zn2+.